Vitamin B2 metabolism in Staphylococcus haemolyticus JCSC1435
Subsystem of AGORA2 Staphylococcus haemolyticus JCSC1435, a genome-scale metabolic model of Staphylococcus haemolyticus JCSC1435, version 2.01. It holds 14 reactions and 13 genes.

reaction | equation | compartment | EC | gene rule | PMID
DB4PS: 3,4-Dihydroxy-2-butanone-4-phosphate synthase | D-ribulose 5-phosphate(2-) => 3,4-dihydroxy-2-butanone 4-phosphate + Formate + H+ | cytosol | 4.1.99.12 | 279808.8.1138_6.peg | -
RBFSa: riboflavin synthase | 4-(1-D-Ribitylamino)-5-aminouracil + 3,4-dihydroxy-2-butanone 4-phosphate => 6,7-Dimethyl-8-(1-D-ribityl)lumazine + 2 H2O + phosphate | cytosol | 2.5.1.9 | 279808.8.1139_8.peg | -
RBFSb: riboflavin synthase | 2 6,7-Dimethyl-8-(1-D-ribityl)lumazine => 4-(1-D-Ribitylamino)-5-aminouracil + Riboflavin | cytosol | 2.5.1.9 | 279808.8.1137_10.peg | -
RBFK: Riboflavin Kinase | ATP + Riboflavin => ADP + FMN + H+ | cytosol | 2.7.1.26 | 279808.8.1617_19_17.peg | -
FMNAT: FMN Adenylyltransferase | ATP + FMN + H+ => FAD + Diphosphate | cytosol | 2.7.7.2 | 279808.8.1617_19_17.peg | -
FERO: Ferroxidase | 4 Fe2+ + 4 H+ + O2 => 4 Fe3+ + 2 H2O | cytosol | 1.16.3.1 | g.652.peg.2325 | -
GTPCII: GTP cyclohydrolase II | GTP + 3 H2O => 2,5-Diamino-6-hydroxy-4-(5-phosphoribosylamino)-pyrimidine + Formate + 2 H+ + Diphosphate | cytosol | 3.5.4.25 | 279808.8.1138_6.peg | -
DHPPDA: diaminohydroxyphosphoribosylaminopyrimidine deaminase | 2,5-Diamino-6-hydroxy-4-(5-phosphoribosylamino)-pyrimidine + H2O + H+ => 5-Amino-6-(5-phosphoribosylamino)uracil + Ammonium | cytosol | 3.5.4.26 | g.652.peg.397 and g.652.peg.397 | -
APRAUR: 5-amino-6-(5-phosphoribosylamino)uracil reductase | 5-Amino-6-(5-phosphoribosylamino)uracil + H+ + NADPH => 5-Amino-6-(5-phosphoribitylamino)uracil + NADP+ | cytosol | 1.1.1.193 | 279808.8.1136_2_5.peg | -
PMDPHT: pyrimidine phosphatase | 5-Amino-6-(5-phosphoribitylamino)uracil + H2O => 4-(1-D-Ribitylamino)-5-aminouracil + phosphate | cytosol | 3.1.3.- | 279808.8.1951.peg | -
GTPCII2: GTP cyclohydrolase II (25drapp) | GTP + 3 H2O => 2,5-Diamino-6-(ribosylamino)-4-(3H)-pyrimidinone 5-phosphate + Formate + 2 H+ + Diphosphate | cytosol | 3.5.4.25 | 279808.3.peg.2221 | -
DHPPDA2: diaminohydroxyphosphoribosylaminopryrimidine deaminase (25drapp) | 2,5-Diamino-6-(ribosylamino)-4-(3H)-pyrimidinone 5-phosphate + H2O + H+ => 5-Amino-6-(5-phosphoribosylamino)uracil + Ammonium | cytosol | 3.5.4.26 | 279808.8.1136_2_5.peg | -
GTPDPK: GTP diphosphokinase | ATP + GTP => AMP + Guanosine 3-diphosphate 5-triphosphate + H+ | cytosol | 2.7.6.5 | g.652.peg.684 or (g.652.peg.1205 or g.652.peg.2329) | -
NTD5_a: 5-Nucleotidase (dTMP) | H2O + NMN => phosphate + N-Ribosylnicotinamide | cytosol | 3.1.3.35, 3.1.3.5, 3.1.3.89 | g.652.peg.1670 | -

Genes: 279808.8.1136_2_5.peg, 279808.8.1138_6.peg, g.652.peg.397, g.652.peg.2325, 279808.8.1617_19_17.peg, 279808.3.peg.2221, g.652.peg.684, g.652.peg.1205, g.652.peg.2329, g.652.peg.1670, 279808.8.1951.peg, 279808.8.1139_8.peg, 279808.8.1137_10.peg